One subsystem of Zm_model_may_06_anaerobic_GF_2026_isobutanol (nnguyen3/Zmobilis-OptKnock), a genome-scale metabolic model of Zymomonas mobilis subsp. mobilis ZM4 = ATCC 31821: 43 reactions and 8 genes.

- Stearoyl-CoA (n-C18:0CoA) + FAD <-> FADH2 + Trans-Octadec-2-enoyl-CoA in the cytosol. Acyl-CoA dehydrogenase (octadecanoyl-CoA), no gene assigned.
- (S)-3-Hydroxyoctadecanoyl-CoA <-> Trans-Octadec-2-enoyl-CoA + H2O in the cytosol. 3-hydroxyacyl-CoA dehydratase (3-hydroxyoctadecanoyl-CoA) (EC 4.2.1.134, 4.2.1.17), no gene assigned.
- Octadecenoyl-CoA (n-C18:1CoA) <-> Trans-Octadec-2-enoyl-CoA in the cytosol. 3-cis-2-trans-enoyl-CoA isomerase (EC 5.3.3.8), no gene assigned.
- Dodecanoyl-CoA (n-C12:0CoA) + FAD <-> FADH2 + Trans-Dodec-2-enoyl-CoA in the cytosol. Acyl-CoA dehydrogenase (dodecanoyl-CoA) (EC 1.3.3.6, 1.3.8.7, 1.3.8.8), no gene assigned.
- (S)-3-Hydroxydodecanoyl-CoA <-> H2O + Trans-Dodec-2-enoyl-CoA in the cytosol. 3-hydroxyacyl-CoA dehydratase (3-hydroxydodecanoyl-CoA) (EC 4.2.1.17, 4.2.1.74), no gene assigned.
- Octanoyl-CoA (n-C8:0CoA) + FAD <-> FADH2 + Trans-Oct-2-enoyl-CoA in the cytosol. Acyl-CoA dehydrogenase (octanoyl-CoA) (EC 1.3.3.6, 1.3.8.7, 1.3.8.8), no gene assigned.
- (S)-3-Hydroxyoctanoyl-CoA <-> H2O + Trans-Oct-2-enoyl-CoA in the cytosol. 3-hydroxyacyl-CoA dehydratase (3-hydroxyoctanoyl-CoA) (EC 4.2.1.17, 4.2.1.74), no gene assigned.
- Hexanoyl-CoA (n-C6:0CoA) + FAD <-> FADH2 + Trans-Hex-2-enoyl-CoA in the cytosol. Acyl-CoA dehydrogenase (hexanoyl-CoA) (EC 1.3.99.3), no gene assigned.
- (S)-3-Hydroxyhexanoyl-CoA <-> Trans-Hex-2-enoyl-CoA + H2O in the cytosol. 3-hydroxyacyl-CoA dehydratase (3-hydroxyhexanoyl-CoA) (EC 4.2.1.17, 4.2.1.74), no gene assigned.
- Decanoyl-CoA (n-C10:0CoA) + FAD <-> FADH2 + Trans-Dec-2-enoyl-CoA in the cytosol. Acyl-CoA dehydrogenase (decanoyl-CoA) (EC 1.3.99.3), no gene assigned.
- (S)-3-Hydroxydecanoyl-CoA <-> Trans-Dec-2-enoyl-CoA + H2O in the cytosol. 3-hydroxyacyl-CoA dehydratase (3-hydroxydecanoyl-CoA) (EC 4.2.1.17, 4.2.1.74), no gene assigned.
- Tetradecanoyl-CoA (n-C14:0CoA) + FAD <-> FADH2 + Trans-Tetradec-2-enoyl-CoA in the cytosol. Acyl-CoA dehydrogenase (tetradecanoyl-CoA) (EC 1.3.3.6, 1.3.8.7, 1.3.8.8), no gene assigned.
- (S)-3-Hydroxytetradecanoyl-CoA <-> H2O + Trans-Tetradec-2-enoyl-CoA in the cytosol. 3-hydroxyacyl-CoA dehydratase (3-hydroxytetradecanoyl-CoA) (EC 4.2.1.17, 4.2.1.74), no gene assigned.
- Tetradecenoyl-CoA (n-C14:1CoA) <-> Trans-Tetradec-2-enoyl-CoA in the cytosol. 3-cis-2-trans-enoyl-CoA isomerase (EC 5.3.3.8), no gene assigned.
- H+ + 3-Oxooctadecanoyl-CoA + NADH <-> (S)-3-Hydroxyoctadecanoyl-CoA + NAD+ in the cytosol. 3-hydroxyacyl-CoA dehydrogenase (3-oxooctadecanoyl-CoA), peroxisomal (EC 1.1.1.35), no gene assigned.
- 3-Oxooctadecanoyl-CoA + CoA <-> Acetyl-CoA + Palmitoyl-CoA (n-C16:0CoA) in the cytosol. Acetyl-CoA acyltransferase (hexadecanoyl-CoA), (r), no gene assigned.
- Acetyl-CoA + ATP + Bicarbonate -> H+ + ADP + Phosphate + Malonyl CoA in the cytosol. Acetyl-CoA carboxylase (EC 6.4.1.2), encoded by ZMO1_ZMO0736 or ZMO1_ZMO0735 or ZMO1_ZMO1617.
- Malonyl CoA + Acyl carrier protein <-> Malonyl-[acyl-carrier protein] + CoA in the cytosol. Malonyl-CoA-ACP transacylase (EC 2.3.1.-, 2.3.1.0, 2.3.1.39), encoded by ZMO1_ZMO1223 or ZMO1_ZMO1279.
- H+ + Acetyl-ACP + Malonyl-[acyl-carrier protein] -> Acetoacetyl-ACP + CO2 + Acyl carrier protein in the cytosol. Beta-ketoacyl-ACP synthase (EC 2.3.1.-, 2.3.1.179, 2.3.1.180), encoded by ZMO1_ZMO1278 or ZMO1_ZMO1278.
- Acetyl-CoA + Acyl carrier protein <-> Acetyl-ACP + CoA in the cytosol. Acetyl-CoA ACP transacylase (EC 2.3.1.-, 2.3.1.179, 2.3.1.180), encoded by ZMO1_ZMO1278 or ZMO1_ZMO1899.
- H+ + Malonyl-[acyl-carrier protein] -> Acetyl-ACP + CO2 in the cytosol. Malonyl-ACP decarboxylase (EC 2.3.1, 4.1.1.87), encoded by ZMO1_ZMO1278.
- H+ + Acetyl-CoA + Malonyl-[acyl-carrier protein] -> Acetoacetyl-ACP + CoA + CO2 in the cytosol. Beta-ketoacyl-ACP synthase (2) (EC 2.3.1.180), encoded by ZMO1_ZMO1899.
- Acetyl-CoA + Tetradecanoyl-CoA (n-C14:0CoA) <-> 3-Oxohexadecanoyl-CoA + CoA in the cytosol. Acetyl-CoA C-acyltransferase (tetradecanoyl-CoA) (r) (EC 2.3.1.155, 2.3.1.16, 2.3.1.9), encoded by ZMO1_ZMO1278.
- 3-Oxohexadecanoyl-CoA + H+ + NADH <-> NAD+ + (S)-3-Hydroxyhexadecanoyl-CoA in the cytosol. 3-hydroxyacyl-CoA dehydrogenase (3-oxohexadecanoyl-CoA) (EC 1.1.1.211, 1.1.1.35), no gene assigned.
- (S)-3-Hydroxyhexadecanoyl-CoA <-> H2O + Trans-Hexadec-2-enoyl-CoA in the cytosol. 3-hydroxyacyl-CoA dehydratase (3-hydroxyhexadecanoyl-CoA) (EC 4.2.1.17, 4.2.1.74), no gene assigned.
- Palmitoyl-CoA (n-C16:0CoA) + FAD <-> FADH2 + Trans-Hexadec-2-enoyl-CoA in the cytosol. Acyl-CoA dehydrogenase (hexadecanoyl-CoA) (EC 1.3.3.6, 1.3.8.7, 1.3.8.8), no gene assigned.
- Hexadecenoyl-CoA (n-C16:1CoA) <-> Trans-Hexadec-2-enoyl-CoA in the cytosol. 3-cis-2-trans-enoyl-CoA isomerase (EC 5.3.3.8), no gene assigned.
- Acetyl-CoA + Butanoyl-CoA <-> 3-Oxohexanoyl-CoA + CoA in the cytosol. Acetyl-CoA C-acyltransferase (butanoyl-CoA) (r) (EC 2.3.1.16, 2.3.1.9), encoded by ZMO1_ZMO1278.
- H+ + 3-Oxohexanoyl-CoA + NADH <-> NAD+ + (S)-3-Hydroxyhexanoyl-CoA in the cytosol. 3-hydroxyacyl-CoA dehydrogenase (3-oxohexanoyl-CoA) (EC 1.1.1.211, 1.1.1.35), no gene assigned.
- Acetyl-CoA + Hexanoyl-CoA (n-C6:0CoA) <-> 3-Oxooctanoyl-CoA + CoA in the cytosol. Acetyl-CoA C-acyltransferase (hexanoyl-CoA) (r) (EC 2.3.1.9), encoded by ZMO1_ZMO1278.
- H+ + 3-Oxooctanoyl-CoA + NADH <-> NAD+ + (S)-3-Hydroxyoctanoyl-CoA in the cytosol. 3-hydroxyacyl-CoA dehydrogenase (3-oxooctanoyl-CoA) (EC 1.1.1.211, 1.1.1.35), no gene assigned.
- Acetyl-CoA + Octanoyl-CoA (n-C8:0CoA) <-> 3-Oxodecanoyl-CoA + CoA in the cytosol. Acetyl-CoA C-acyltransferase (octanoyl-CoA) (r) (EC 2.3.1.16, 2.3.1.9), encoded by ZMO1_ZMO1278.
- H+ + 3-Oxodecanoyl-CoA + NADH <-> NAD+ + (S)-3-Hydroxydecanoyl-CoA in the cytosol. 3-hydroxyacyl-CoA dehydrogenase (3-oxodecanoyl-CoA) (EC 1.1.1.211, 1.1.1.35), no gene assigned.
- Acetyl-CoA + Decanoyl-CoA (n-C10:0CoA) <-> 3-Oxododecanoyl-CoA + CoA in the cytosol. Acetyl-CoA C-acyltransferase (decanoyl-CoA) (r) (EC 2.3.1.9), encoded by ZMO1_ZMO1278.
- H+ + 3-Oxododecanoyl-CoA + NADH <-> NAD+ + (S)-3-Hydroxydodecanoyl-CoA in the cytosol. 3-hydroxyacyl-CoA dehydrogenase (3-oxododecanoyl-CoA) (EC 1.1.1.211, 1.1.1.35), no gene assigned.
- Acetyl-CoA + Dodecanoyl-CoA (n-C12:0CoA) <-> 3-Oxotetradecanoyl-CoA + CoA in the cytosol. Acetyl-CoA C-acyltransferase (dodecanoyl-CoA) (r) (EC 2.3.1.16, 2.3.1.9), encoded by ZMO1_ZMO1278.
- H+ + 3-Oxotetradecanoyl-CoA + NADH <-> NAD+ + (S)-3-Hydroxytetradecanoyl-CoA in the cytosol. 3-hydroxyacyl-CoA dehydrogenase (3-oxotetradecanoyl-CoA) (EC 1.1.1.211, 1.1.1.35), no gene assigned.
- 2 Acetyl-CoA <-> Acetoacetyl-CoA + CoA in the cytosol. Acetyl-CoA C-acetyltransferase (EC 2.3.1.9), encoded by ZMO1_ZMO1278.
- H+ + Acetoacetyl-CoA + NADH <-> (S)-3-Hydroxybutanoyl-CoA + NAD+ in the cytosol. 3-hydroxyacyl-CoA dehydrogenase (acetoacetyl-CoA) (EC 1.1.1.35), no gene assigned.
- (S)-3-Hydroxybutanoyl-CoA <-> H2O + Crotonoyl-CoA in the cytosol. 3-hydroxyacyl-CoA dehydratase (3-hydroxybutanoyl-CoA) (EC 4.2.1.150, 4.2.1.17, 4.2.1.55), no gene assigned.
- FADH2 + Crotonoyl-CoA -> Butanoyl-CoA + FAD in the cytosol. Acyl-CoA dehydrogenase (butanoyl-CoA), encoded by ZMO1_ZMO0485.
- Butanoyl-CoA + FAD -> FADH2 + Crotonoyl-CoA in the cytosol. Acyl-CoA dehydrogenase (butanoyl-CoA) (EC 1.3.3.6, 1.3.8.1, 1.3.8.7), no gene assigned.
- Acetyl-CoA + Oxalate <-> Acetate + Oxalyl-CoA in the cytosol. Acetyl-CoA:oxalate CoA-transferase, no gene assigned.

Genes: ZMO1_ZMO0736, ZMO1_ZMO0735, ZMO1_ZMO1617, ZMO1_ZMO1278, ZMO1_ZMO1223, ZMO1_ZMO1279, ZMO1_ZMO1899, ZMO1_ZMO0485

Subsystem: Membrane Lipid Metabolism